Pathway: DNA replication - Streptomyces sp. VN1
KEGG pathway strv03030
Organism: Streptomyces sp. VN1 (Prokaryotes > Bacteria > Actinomycetota > Streptomyces)
The steps and any description are KEGG's general ones. This genome's genes are matched to them by orthology.
Only part of this genome's gene assignments is listed here.
Class: Genetic Information Processing > Replication and repair

A complex network of interacting proteins and enzymes is required for DNA replication. Generally, DNA replication follows a multistep enzymatic pathway. At the DNA replication fork, a DNA helicase (DnaB or MCM complex) precedes the DNA synthetic machinery and unwinds the duplex parental DNA in cooperation with the SSB or RPA. On the leading strand, replication occurs continuously in a 5 to 3 direction, whereas on the lagging strand, DNA replication occurs discontinuously by synthesis and joining of short Okazaki fragments. In prokaryotes, the leading strand replication apparatus consists of a DNA polymerase (pol III core), a sliding clamp (beta), and a clamp loader (gamma delta complex). The DNA primase (DnaG) is needed to form RNA primers. Normally, during replication of the lagging-strand DNA template, an RNA primer is removed either by an RNase H or by the 5 to 3 exonuclease activity of DNA pol I, and the DNA ligase joins the Okazaki fragments. In eukaryotes, three DNA polymerases (alpha, delta, and epsilon) have been identified. DNA primase forms a permanent complex with DNA polymerase alpha. PCNA and RFC function as a clamp and a clamp loader. FEN 1 and RNase H1 remove the RNA from the Okazaki fragments and DNA ligase I joins the DNA.

Genes:
ligA (EZV63_25675): DNA ligase (NAD+) [K01972; EC 6.5.1.2]
dnaB (EZV63_17520): replicative DNA helicase [K02314; EC 5.6.2.3]
polA (EZV63_08180): DNA polymerase I [K02335; EC 2.7.7.7]
holA (EZV63_10975): DNA polymerase III subunit delta [K02340; EC 2.7.7.7]
